One subsystem of P3_G8 (Mvgnu/glyclact), a genome-scale metabolic model of an organism or community that the file does not name: 22 reactions and 30 genes.
The model file names no subsystems; reactions are grouped by the subsystem or pathway that their identifiers have in BiGG, VMH, KEGG or MetaCyc, so a group may be only a fragment of its pathway.

1. Adenylosuccinate synthase, EC 6.3.4.4
   L-Aspartate + GTP + IMP → N6-(1,2-Dicarboxyethyl)-AMP + GDP + 2 H+ + Phosphate  (cytosol)
   Genes: MAJGOJGM_00111 or MAJGOJGM_03864
   Rhea 15753, 15754; KEGG R01135; MetaNetX MNXR95495

2. Adenylsuccinate lyase, EC 4.3.2.2
   N6-(1,2-Dicarboxyethyl)-AMP ⇌ AMP + Fumarate  (cytosol)
   Genes: MAJGOJGM_00648
   Rhea 16853, 16854; KEGG R01083; MetaNetX MNXR95493

3. Adenylosuccinate lyase, EC 4.3.2.2
   (S)-2-[5-Amino-1-(5-phospho-D-ribosyl)imidazole-4-carboxamido]succinate ⇌ 5-Amino-1-(5-Phospho-D-ribosyl)imidazole-4-carboxamide + Fumarate  (cytosol)
   Genes: MAJGOJGM_00648
   Rhea 23920, 23921; KEGG R04559; MetaNetX MNXR108966

4. Phosphoribosylaminoimidazolecarboxamide formyltransferase, EC 2.1.2.3
   10-Formyltetrahydrofolate + 5-Amino-1-(5-Phospho-D-ribosyl)imidazole-4-carboxamide ⇌ 5-Formamido-1-(5-phospho-D-ribosyl)imidazole-4-carboxamide + 5,6,7,8-Tetrahydrofolate  (cytosol)
   Genes: MAJGOJGM_05885
   Rhea 22192, 22193; KEGG R04560; MetaNetX MNXR95639

5. IMP cyclohydrolase, EC 2.1.2.3, 3.5.4.10
   H2O + IMP ⇌ 5-Formamido-1-(5-phospho-D-ribosyl)imidazole-4-carboxamide  (cytosol)
   Genes: MAJGOJGM_05885
   Rhea 18445, 18446; KEGG R01127; MetaNetX MNXR100783

6. Phosphoribosylglycinamide formyltransferase, EC 2.1.2.2
   10-Formyltetrahydrofolate + N1-(5-Phospho-D-ribosyl)glycinamide ⇌ N2-Formyl-N1-(5-phospho-D-ribosyl)glycinamide + H+ + 5,6,7,8-Tetrahydrofolate  (cytosol)
   Genes: MAJGOJGM_03877 or MAJGOJGM_05886
   Rhea 15053, 15054; KEGG R04325; MetaNetX MNXR99623

7. Phosphoribosylformylglycinamidine synthase, EC 6.3.5.3
   ATP + N2-Formyl-N1-(5-phospho-D-ribosyl)glycinamide + L-Glutamine + H2O → ADP + 2-(Formamido)-N1-(5-phospho-D-ribosyl)acetamidine + L-Glutamate + 2 H+ + Phosphate  (cytosol)
   Genes: MAJGOJGM_00627 or (MAJGOJGM_00330 and MAJGOJGM_00626)
   Rhea 17129, 17130; MetaNetX MNXR138721

8. Phosphoribosylaminoimidazole synthase, EC 6.3.3.1
   ATP + 2-(Formamido)-N1-(5-phospho-D-ribosyl)acetamidine → ADP + 5-amino-1-(5-phospho-D-ribosyl)imidazole + H+ + Phosphate  (cytosol)
   Genes: MAJGOJGM_00338
   Rhea 23032, 23033; MetaNetX MNXR138720

9. Aminoimidazole riboside kinase
   Aminoimidazole-riboside + ATP → ADP + 5-amino-1-(5-phospho-D-ribosyl)imidazole + 3 H+  (cytosol)
   Genes: MAJGOJGM_01318
   MetaNetX MNXR95647

10. Aspartate carbamoyltransferase, EC 2.1.3.2
   L-Aspartate + Carbamoyl phosphate → N-Carbamoyl-L-aspartate + H+ + Phosphate  (cytosol)
   Genes: MAJGOJGM_04035
   Rhea 20013, 20014; KEGG R01397; MetaNetX MNXR96080

11. Dihydroorotase, EC 3.5.2.3
   (S)-Dihydroorotate + H2O ⇌ N-Carbamoyl-L-aspartate + H+  (cytosol)
   Genes: MAJGOJGM_02756 or MAJGOJGM_04034
   Rhea 24296, 24297; KEGG R01993; MetaNetX MNXR97428

12. CTP synthase (glutamine), EC 6.3.4.2
   ATP + L-Glutamine + H2O + UTP → ADP + CTP + L-Glutamate + 2 H+ + Phosphate  (cytosol)
   Genes: MAJGOJGM_06545
   Rhea 26426, 26427; KEGG R00573; MetaNetX MNXR96945

13. IMP dehydrogenase, EC 1.1.1.205
   H2O + IMP + NAD+ → H+ + NADH + Xanthosine 5'-phosphate  (cytosol)
   Genes: MAJGOJGM_06113 or (MAJGOJGM_01931 and MAJGOJGM_01932 and MAJGOJGM_04531)
   Rhea 11708, 11709; KEGG R01130; MetaNetX MNXR100830

14. GMP synthase, EC 6.3.5.2
   ATP + Ammonium + Xanthosine 5'-phosphate → AMP + GMP + 2 H+ + Diphosphate  (cytosol)
   Genes: MAJGOJGM_01038
   Rhea 18301, 18302; KEGG R01230; MetaNetX MNXR100383

15. GMP synthase, EC 6.3.5.2
   ATP + L-Glutamine + H2O + Xanthosine 5'-phosphate → AMP + L-Glutamate + GMP + 2 H+ + Diphosphate  (cytosol)
   Genes: MAJGOJGM_01038 or MAJGOJGM_01927
   Rhea 11680, 11681; KEGG R01231; MetaNetX MNXR100384

16. Orotidine-5'-phosphate decarboxylase, EC 4.1.1.23
   H+ + Orotidine 5'-phosphate → CO2 + UMP  (cytosol)
   Genes: MAJGOJGM_04030
   Rhea 11596, 11597; KEGG R00965; MetaNetX MNXR102190

17. Orotate phosphoribosyltransferase, EC 2.4.2.10
   Orotidine 5'-phosphate + Diphosphate ⇌ Orotate + 5-Phospho-alpha-D-ribose 1-diphosphate  (cytosol)
   Genes: MAJGOJGM_03328
   Rhea 10380, 10381; KEGG R01870; MetaNetX MNXR102231

18. Glutamine phosphoribosyldiphosphate amidotransferase, EC 2.4.2.14
   L-Glutamine + H2O + 5-Phospho-alpha-D-ribose 1-diphosphate → L-Glutamate + Diphosphate + 5-Phospho-beta-D-ribosylamine  (cytosol)
   Genes: MAJGOJGM_00334
   Rhea 14905, 14906; KEGG R01072; MetaNetX MNXR100287

19. Phosphoribosylglycinamide synthase, EC 6.3.4.13
   ATP + Glycine + 5-Phospho-beta-D-ribosylamine ⇌ ADP + N1-(5-Phospho-D-ribosyl)glycinamide + H+ + Phosphate  (cytosol)
   Genes: MAJGOJGM_00662
   KEGG R04144; MetaNetX MNXR103139

20. GAR transformylase-T, EC 2.1.2.-
   ATP + Formate + N1-(5-Phospho-D-ribosyl)glycinamide → ADP + N2-Formyl-N1-(5-phospho-D-ribosyl)glycinamide + H+ + Phosphate  (cytosol)
   Genes: MAJGOJGM_03877
   Rhea 24829, 24830; KEGG R06974; MetaNetX MNXR100042

21. Phosphoribosylaminoimidazolesuccinocarboxamide synthase, EC 6.3.2.6
   5-amino-1-(5-phospho-D-ribosyl)imidazole-4-carboxylate + L-Aspartate + ATP → (S)-2-[5-Amino-1-(5-phospho-D-ribosyl)imidazole-4-carboxamido]succinate + ADP + H+ + Phosphate  (cytosol)
   Genes: MAJGOJGM_00640
   Rhea 22628, 22629; KEGG R04591; MetaNetX MNXR108987

22. YUMP synthetase
   Alpha-D-Ribose 5-phosphate + Uracil ⇌ H2O + Pseudouridine 5 phosphate  (cytosol)
   Genes: MAJGOJGM_01166 or MAJGOJGM_02922 or MAJGOJGM_04469 or MAJGOJGM_05406
   MetaNetX MNXR103310

Subsystem: Purine and Pyrimidine Biosynthesis